AGORA 1.03 Lactobacillus salivarius HO66, ATCC 11741: Purine synthesis
Organism: Lactobacillus salivarius HO66, ATCC 11741
11 reactions and 13 genes.

1. adenylsuccinate lyase, EC 4.3.2.2
   N6-(1,2-Dicarboxyethyl)-AMP <=> AMP + Fumarate  (cytosol)
   Genes: 525364.3.peg.560

2. adenylosuccinate lyase, EC 4.3.2.2
   (S)-2-[5-Amino-1-(5-phospho-D-ribosyl)imidazole-4-carboxamido]succinate <=> 5-Amino-1-(5-Phospho-D-ribosyl)imidazole-4-carboxamide + Fumarate  (cytosol)
   Genes: 525364.3.peg.560

3. Phosphoribosylaminoimidazolecarboxamide Formyltransferase, EC 2.1.2.3
   10-Formyltetrahydrofolate + 5-Amino-1-(5-Phospho-D-ribosyl)imidazole-4-carboxamide <=> 5-Formamido-1-(5-phospho-D-ribosyl)imidazole-4-carboxamide + 5,6,7,8-Tetrahydrofolate  (cytosol)
   Genes: 525364.3.peg.710

4. IMP Cyclohydrolase, EC 2.1.2.3, 3.5.4.10
   H2O + IMP <=> 5-Formamido-1-(5-phospho-D-ribosyl)imidazole-4-carboxamide  (cytosol)
   Genes: 525364.3.peg.710

5. Glutamine Phosphoribosyldiphosphate Amidotransferase, EC 2.4.2.14
   L-glutamine + H2O + 5-Phospho-alpha-D-ribose 1-diphosphate => L-glutamate(1-) + Diphosphate + 5-Phospho-beta-D-ribosylamine  (cytosol)
   Genes: 525364.3.peg.707

6. phosphoribosylglycinamide synthetase
   ATP + Glycine + 5-Phospho-beta-D-ribosylamine => ADP + N1-(5-Phospho-D-ribosyl)glycinamide + H+ + phosphate  (cytosol)
   Genes: 525364.3.peg.711

7. phosphoribosylglycinamide formyltransferase, irreversible
   10-Formyltetrahydrofolate + N1-(5-Phospho-D-ribosyl)glycinamide => N2-Formyl-N1-(5-phospho-D-ribosyl)glycinamide + H+ + 5,6,7,8-Tetrahydrofolate  (cytosol)
   Genes: 525364.3.peg.709

8. Phosphoribosylformylglycinamidine Synthase, EC 6.3.5.3
   ATP + N2-Formyl-N1-(5-phospho-D-ribosyl)glycinamide + L-glutamine + H2O => ADP + 2-(Formamido)-N1-(5-phospho-D-ribosyl)acetamidine + L-glutamate(1-) + H+ + phosphate  (cytosol)
   Genes: (525364.3.peg.704 and 525364.3.peg.705) or 525364.3.peg.706

9. phosphoribosylaminoimidazole synthase, EC 6.3.3.1
   ATP + 2-(Formamido)-N1-(5-phospho-D-ribosyl)acetamidine => ADP + 5-amino-1-(5-phospho-D-ribosyl)imidazole + 2 H+ + phosphate  (cytosol)
   Genes: 525364.3.peg.708

10. Phosphoribosylaminoimidazole carboxylase
   5-amino-1-(5-phospho-D-ribosyl)imidazole + ATP + Bicarbonate => 5-amino-1-(5-phospho-D-ribosyl)imidazole-4-carboxylate + ADP + H+ + phosphate  (cytosol)
   Genes: (525364.3.peg.1755 or 525364.3.peg.559) and 525364.3.peg.558

11. phosphoribosylaminoimidazolesuccinocarboxamide synthase, EC 6.3.2.6
   5-amino-1-(5-phospho-D-ribosyl)imidazole-4-carboxylate + L-aspartate(1-) + ATP => (S)-2-[5-Amino-1-(5-phospho-D-ribosyl)imidazole-4-carboxamido]succinate + ADP + H+ + phosphate  (cytosol)
   Genes: 525364.3.peg.703